AGORA2 Escherichia coli 2866450: Histidine metabolism
Organism: Escherichia coli 2866450
16 reactions and 18 genes.

reaction | equation | compartment | EC | gene rule | PMID
ATPPRT: ATP phosphoribosyltransferase | ATP + 5-Phospho-alpha-D-ribose 1-diphosphate -> Diphosphate + 1-(5-Phosphoribosyl)-ATP | cytosol | 2.4.2.17 | 1116028.3.2361_1.peg | -
PRATPP: phosphoribosyl-ATP pyrophosphatase | H2O + 1-(5-Phosphoribosyl)-ATP -> H+ + Diphosphate + 1-(5-Phosphoribosyl)-AMP | cytosol | 3.6.1.31 | 1116028.3.2368_5_4.peg | -
PRAMPC: phosphoribosyl-AMP cyclohydrolase | H2O + 1-(5-Phosphoribosyl)-AMP -> 1-(5-Phosphoribosyl)-5-[(5-phosphoribosylamino)methylideneamino]imidazole-4-carboxamide | cytosol | 3.5.4.19 | 1116028.3.2368_5_4.peg | -
PRMICI: 1-(5-phosphoribosyl)-5-[(5-phosphoribosylamino)methylideneamino)imidazole-4-carboxamide isomerase | 1-(5-Phosphoribosyl)-5-[(5-phosphoribosylamino)methylideneamino]imidazole-4-carboxamide <-> 5-[(5-phospho-1-deoxyribulos-1-ylamino)methylideneamino]-1-(5-phosphoribosyl)imidazole-4-carboxamide | cytosol | 5.3.1.16 | 1116028.3.2366_6.peg | -
IG3PS: Imidazole-glycerol-3-phosphate synthase | L-glutamine + 5-[(5-phospho-1-deoxyribulos-1-ylamino)methylideneamino]-1-(5-phosphoribosyl)imidazole-4-carboxamide -> 5-Amino-1-(5-Phospho-D-ribosyl)imidazole-4-carboxamide + D-erythro-1-(Imidazol-4-yl)glycerol 3-phosphate + L-glutamate + H+ | cytosol | 2.4.2.- | 1116028.3.2365_7.peg | -
IGPDH: imidazoleglycerol-phosphate dehydratase | D-erythro-1-(Imidazol-4-yl)glycerol 3-phosphate -> H2O + 3-(Imidazol-4-yl)-2-oxopropyl phosphate | cytosol | 4.2.1.19 | 1116028.3.2364_11_8.peg | -
HSTPTr: Histidinol-phosphate aminotransferase (EC 2.6.1.9) | 2-Oxoglutarate + L-Histidinol phosphate <-> L-glutamate + 3-(Imidazol-4-yl)-2-oxopropyl phosphate | cytosol | 2.6.1.9 | 1116028.3.2363_9.peg | -
FGLU: formimidoylglutamase | N-Formimidoyl-L-glutamate + H2O + H+ -> Formamide + L-glutamate | cytosol | 3.5.3.8 | EC2866450_RS23645 | -
HISTP: histidinol-phosphatase | H2O + L-Histidinol phosphate -> L-Histidinol + phosphate | cytosol | 3.1.3.15 | 1116028.3.2364_11_8.peg | -
HISTD: histidinol dehydrogenase | H2O + L-Histidinol + 2 NAD+ -> 3 H+ + L-histidine + 2 NADH | cytosol | 1.1.1.23 | 1116028.3.2362_15.peg | -
HISDC: Histidine Decarboxylase | H+ + L-histidine -> CO2 + Histamine | cytosol | 4.1.1.22, 4.1.1.28 | WP_001005579.1 or EC2866450_RS23390 | -
HISTDOX: L-histidinol:NAD+ oxidoreductase | L-Histidinol + NAD+ <-> H+ + L-Histidinal + NADH | cytosol | - | (WP_001356062.1 or EC2866450_RS12130) or (WP_001356062.1 or EC2866450_RS12130) | -
HISTLOX: L-histidinal:NAD+ oxidoreductase | H2O + L-Histidinal + NAD+ -> 2 H+ + L-histidine + NADH | cytosol | - | (WP_001356062.1 or EC2866450_RS12130) or (WP_001356062.1 or EC2866450_RS12130) | -
IMACTD: Imidazole Acetaldeyde Dehydrogenase | H2O + imidazole-4-acetaldehyde + NAD+ -> 2 H+ + imidazol-4-ylacetate + NADH | cytosol | 1.2.1.3 | WP_001497552.1 or WP_000183978.1 or WP_000153502.1 or WP_001075711.1 | -
INHINDH: iad[c] amidohydrolase | H2O + Indole-3-acetamide -> indole-3-acetate + Ammonium | cytosol | 3.5.1.4 | EC2866450_RS02095 | -
NFASPAH: N-Formyl-L-aspartate amidohydrolase | H2O + N-Formyl-L-aspartate <-> L-aspartate + Formate | cytosol | - | EC2866450_RS10685 | -